Tyrosine metabolism in Bacteroides sp 2 1 22
Subsystem of AGORA2 Bacteroides sp 2 1 22, a genome-scale metabolic model of Bacteroides sp 2 1 22, version 2.01. It holds 5 reactions and 11 genes.

- L-Arogenate + NAD+ <-> CO2 + NADH + L-tyrosine in the cytosol. Arogenate dehydrogenase (NAD+) (EC 1.3.1.43), encoded by 469588.3.3146_24.peg. MetaNetX MNXR7251.
- S-Adenosyl-L-methionine + NADPH + L-tyrosine <-> 5-Deoxyadenosine + H+ + Iminoglycine + L-methionine + NADP+ + p-Cresol in the cytosol. 2-iminoacetate synthase, encoded by 469588.3.1944.peg or 469588.3.4214.peg.
- 2-Oxoglutarate + L-tyrosine <-> 3-(4-hydroxyphenyl)pyruvate + L-glutamate in the cytosol. Tyrosine Transaminase (EC 2.6.1.1, 2.6.1.5, 2.6.1.57, 2.6.1.9), encoded by 469588.3.1080_21.peg or 469588.3.1236_21.peg or 469588.3.255_20.peg or 469588.3.2590_20.peg or 469588.3.3003_21.peg or 469588.3.3148_16_21.peg or 469588.3.3148_16_21.peg or 469588.3.4658_21.peg. KEGG R00734; MetaNetX MNXR105000.
- NAD+ + Prephenate -> 3-(4-hydroxyphenyl)pyruvate + CO2 + NADH in the cytosol. prephenate dehydrogenase (EC 1.3.1.12), encoded by 469588.3.3146_24.peg. MetaNetX MNXR4402.
- NADP+ + Prephenate -> 3-(4-hydroxyphenyl)pyruvate + CO2 + NADPH in the cytosol. PrephenateNADP+ oxidoreductase(decarboxylating) (EC 1.3.1.13), encoded by 469588.3.peg.3146. MetaNetX MNXR4403.

Genes: 469588.3.1944.peg, 469588.3.4214.peg, 469588.3.3146_24.peg, 469588.3.peg.3146, 469588.3.1080_21.peg, 469588.3.1236_21.peg, 469588.3.255_20.peg, 469588.3.2590_20.peg, 469588.3.3003_21.peg, 469588.3.3148_16_21.peg, 469588.3.4658_21.peg